Carotenoid biosynthesis - Synechococcus sp. RCC307
KEGG pathway syr00906
Organism: Synechococcus sp. RCC307 (Prokaryotes > Bacteria > Cyanobacteriota > Synechococcus)
Genes are placed on KEGG's reference pathway by orthology. The organism may not use every step.
Class: Metabolism > Metabolism of terpenoids and polyketides

[Lycopene biosynthesis, geranylgeranyl-PP => lycopene (module M00097, complete in this genome)]
1) Geranylgeranyl diphosphate => Prephytoene diphosphate. 2 Geranylgeranyl diphosphate <=> Diphosphate + Prephytoene diphosphate (R02065, EC 2.5.1.32). Catalysed by 15-cis-phytoene synthase: crtB (SynRCC307_0239).
2) Prephytoene diphosphate => 15-cis-Phytoene. Prephytoene diphosphate <=> Diphosphate + 15-cis-Phytoene (R04218, EC 2.5.1.32). Catalysed by 15-cis-phytoene synthase: crtB.
3) 15-cis-Phytoene => 15,9'-dicis-Phytofluene. 15-cis-Phytoene + Plastoquinone <=> 15,9'-dicis-Phytofluene + Plastoquinol (R09653, EC 1.3.5.5). Catalysed by 15-cis-phytoene desaturase: crtD (SynRCC307_0238).
4) 15,9'-dicis-Phytofluene => 9,15,9'-tricis-zeta-Carotene. 15,9'-dicis-Phytofluene + Plastoquinone <=> 9,15,9'-tricis-zeta-Carotene + Plastoquinol (R09654, EC 1.3.5.5). Catalysed by 15-cis-phytoene desaturase: crtD.
5) 9,15,9'-tricis-zeta-Carotene <=> 9,9'-dicis-zeta-Carotene (R09655, EC 5.2.1.12). Catalysed by zeta-carotene isomerase: SynRCC307_0234.
6) 9,9'-dicis-zeta-Carotene => 7,9,9'-tricis-Neurosporene. 9,9'-dicis-zeta-Carotene + Quinone <=> 7,9,9'-tricis-Neurosporene + Hydroquinone (R09656, EC 1.3.5.6). Catalysed by zeta-carotene desaturase: crtQ (SynRCC307_0275).
7) 7,9,9'-tricis-Neurosporene => 7,9,7',9'-tetracis-Lycopene. 7,9,9'-tricis-Neurosporene + Quinone <=> 7,9,7',9'-tetracis-Lycopene + Hydroquinone (R09658, EC 1.3.5.6). Catalysed by zeta-carotene desaturase: crtQ.
8) 7,9,7',9'-tetracis-Lycopene <=> Lycopene (R07512, EC 5.2.1.13). Catalysed by prolycopene isomerase: crtH (SynRCC307_1542).
9) From the product of step 2: 15-cis-Phytoene => all-trans-Phytofluene. Reaction R09692. No gene is listed for this step.
10) all-trans-Phytofluene => all-trans-zeta-Carotene. all-trans-Phytofluene + Acceptor <=> all-trans-zeta-Carotene + Reduced acceptor (R04787, EC 1.3.5.5). Catalysed by 15-cis-phytoene desaturase: crtD.
11) all-trans-zeta-Carotene => all-trans-Neurosporene. all-trans-zeta-Carotene + Reduced acceptor + Oxygen <=> all-trans-Neurosporene + 2 H2O + Acceptor (R04798, EC 1.3.5.6). Catalysed by zeta-carotene desaturase: crtQ.
12) all-trans-Neurosporene => Lycopene. all-trans-Neurosporene + Reduced acceptor + Oxygen <=> Lycopene + Acceptor + 2 H2O (R04800, EC 1.3.5.6). Catalysed by zeta-carotene desaturase: crtQ.

[Zeaxanthin biosynthesis, lycopene => beta-carotene => zeaxanthin (module M01045, complete in this genome)]
1) Lycopene <=> gamma-Carotene (R05341, EC 5.5.1.19). Catalysed by lycopene beta-cyclase: crtL (SynRCC307_0743).
2) gamma-Carotene <=> beta-Carotene (R03824, EC 5.5.1.19). Catalysed by lycopene beta-cyclase: crtL.
3) beta-Carotene => beta-Cryptoxanthin. beta-Carotene + 2 Reduced ferredoxin + H+ + Oxygen <=> beta-Cryptoxanthin + 2 Oxidized ferredoxin + H2O (R07558, EC 1.14.13.-). Catalysed by beta-carotene hydroxylase: crtR (SynRCC307_2209).
4) beta-Cryptoxanthin => Zeaxanthin. beta-Cryptoxanthin + 2 Reduced ferredoxin + H+ + Oxygen <=> Zeaxanthin + 2 Oxidized ferredoxin + H2O (R07559, EC 1.14.13.-). Catalysed by beta-carotene hydroxylase: crtR.

[Further reactions]
* delta-Carotene <=> alpha-Carotene (R06962, EC 5.5.1.19). Catalysed by lycopene beta-cyclase: crtL.
* beta-Carotene => Echinenone. beta-Carotene + 2 Reduced acceptor + 2 Oxygen <=> Echinenone + 2 Acceptor + 3 H2O (R05345, EC 1.14.99.63). Catalysed by beta-carotene/zeaxanthin 4-ketolase: SynRCC307_1993.
* Echinenone => Canthaxanthin. Echinenone + 2 Reduced acceptor + 2 Oxygen <=> Canthaxanthin + 2 Acceptor + 3 H2O (R07563, EC 1.14.99.63). Catalysed by beta-carotene/zeaxanthin 4-ketolase: SynRCC307_1993.
* Prephytoene diphosphate => 15-cis-Phytoene. Prephytoene diphosphate <=> all-trans-Phytoene + Diphosphate (R07270, EC 2.5.1.32). Catalysed by 15-cis-phytoene synthase: crtB.
* 15-cis-Phytoene => all-trans-Phytofluene. all-trans-Phytoene + Acceptor <=> all-trans-Phytofluene + Reduced acceptor (R04786, EC 1.3.5.5). Catalysed by 15-cis-phytoene desaturase: crtD.
* all-trans-Neurosporene <=> beta-Zeacarotene (R04801, EC 5.5.1.19). Catalysed by lycopene beta-cyclase: crtL.
* beta-Zeacarotene <=> 7,8-Dihydro-beta-carotene (R07856, EC 5.5.1.19). Catalysed by lycopene beta-cyclase: crtL.
* (2'S)-Deoxymyxol 2'-alpha-L-fucoside <=> (3R,2'S)-Myxol 2'-alpha-L-fucoside (R07556, EC 1.14.13.-). Catalysed by beta-carotene hydroxylase: crtR.
* (3R,2'S)-Myxol 2'-alpha-L-fucoside => (3S,2'S)-4-Ketomyxol 2'-alpha-L-fucoside. (3R,2'S)-Myxol 2'-alpha-L-fucoside + 2 Reduced acceptor + 2 Oxygen <=> (3S,2'S)-4-Ketomyxol 2'-alpha-L-fucoside + 2 Acceptor + 3 H2O (R07557, EC 1.14.99.64). Catalysed by beta-carotene/zeaxanthin 4-ketolase: SynRCC307_1993.
* (2'S)-Deoxymyxol 2'-(2,4-di-O-methyl-alpha-L-fucoside) <=> (3R,2'S)-Myxol 2'-(2,4-di-O-methyl-alpha-L-fucoside) (R07554, EC 1.14.13.-). Catalysed by beta-carotene hydroxylase: crtR.
* Echinenone => 3'-Hydroxyechinenone. Echinenone + 2 Reduced ferredoxin + H+ + Oxygen <=> 3'-Hydroxyechinenone + 2 Oxidized ferredoxin + H2O (R07561, EC 1.14.13.-). Catalysed by beta-carotene hydroxylase: crtR.
* 3'-Hydroxyechinenone => Phoenicoxanthin. 3'-Hydroxyechinenone + 2 Reduced acceptor + 2 Oxygen <=> Phoenicoxanthin + 2 Acceptor + 3 H2O (R07566, EC 1.14.99.64). Catalysed by beta-carotene/zeaxanthin 4-ketolase: SynRCC307_1993.
* Adonixanthin => Astaxanthin. Adonixanthin + 2 Reduced acceptor + 2 Oxygen <=> Astaxanthin + 2 Acceptor + 3 H2O (R07573, EC 1.14.99.64). Catalysed by beta-carotene/zeaxanthin 4-ketolase: SynRCC307_1993.
* 3-Hydroxyechinenone => Phoenicoxanthin. 3-Hydroxyechinenone + 2 Reduced acceptor + 2 Oxygen <=> Phoenicoxanthin + 2 Acceptor + 3 H2O (R07567, EC 1.14.99.63). Catalysed by beta-carotene/zeaxanthin 4-ketolase: SynRCC307_1993.
* Zeaxanthin => Adonixanthin. Zeaxanthin + 2 Reduced acceptor + 2 Oxygen <=> Adonixanthin + 2 Acceptor + 3 H2O (R07571, EC 1.14.99.64). Catalysed by beta-carotene/zeaxanthin 4-ketolase: SynRCC307_1993.
* beta-Cryptoxanthin => 3'-Hydroxyechinenone. beta-Cryptoxanthin + 2 Reduced acceptor + 2 Oxygen <=> 3'-Hydroxyechinenone + 2 Acceptor + 3 H2O (R07564, EC 1.14.99.63). Catalysed by beta-carotene/zeaxanthin 4-ketolase: SynRCC307_1993.
* beta-Cryptoxanthin => 3-Hydroxyechinenone. beta-Cryptoxanthin + 2 Reduced acceptor + 2 Oxygen <=> 3-Hydroxyechinenone + 2 Acceptor + 3 H2O (R07565, EC 1.14.99.64). Catalysed by beta-carotene/zeaxanthin 4-ketolase: SynRCC307_1993.

[Modules complete in this genome]
* Lycopene biosynthesis, geranylgeranyl-PP => lycopene (M00097)
* Zeaxanthin biosynthesis, lycopene => beta-carotene => zeaxanthin (M01045)
